L-tryptophan degradation V (side chain pathway) in [Clostridium] innocuum
Subsystem of I46 (AGStecher/OMM12-Resource), a genome-scale metabolic model of [Clostridium] innocuum. It holds 22 reactions and 7 genes.

1. Ethanol:NAD+ oxidoreductase (rxn00543_c0), EC 1.1.1.1
   NAD + Ethanol ⇌ H+ + NADH + Acetaldehyde  (cytosol)
   Genes: QQR24470_1
   KEGG R00754; MetaNetX MNXR95725

2. Acetaldehyde:NAD+ oxidoreductase (rxn00506_c0), EC 1.2.1.3, 1.1.1.70
   H2O + NAD + Acetaldehyde → 2 H+ + NADH + Acetate  (cytosol)
   Genes: QQR27115_1
   KEGG R00710; MetaNetX MNXR95749

3. 3-aminopropanal:NAD+ oxidoreductase (rxn00653_c0), EC 1.2.1.3, 1.1.1.70
   2 H+ + NADH + beta-Alanine ⇌ H2O + NAD + 3-Aminopropanal  (cytosol)
   Genes: QQR27115_1
   KEGG R00904; MetaNetX MNXR95748

4. Glycerol:NAD+ oxidoreductase (rxn00763_c0), EC 1.1.1.1
   NAD + Glycerol ⇌ H+ + NADH + D-Glyceraldehyde  (cytosol)
   Genes: QQR24470_1 or QQR25932_1 or QQR27501_1 or QQR27619_1 or QQR27739_1 or QQR27803_1
   KEGG R01036; MetaNetX MNXR95709

5. Retinol:NAD+ oxidoreductase (rxn01530_c0), EC 1.1.1.1
   NAD + Retinol ⇌ H+ + NADH + Retinal  (cytosol)
   Genes: QQR24470_1
   KEGG R02124; MetaNetX MNXR103439

6. Propane-1,3-diol:NAD+ 1-oxidoreductase (rxn01710_c0), EC 1.1.1.1
   H+ + NADH + Propanal ⇌ NAD + Optal  (cytosol)
   Genes: QQR24470_1
   KEGG R02377; MetaNetX MNXR95727

7. Phenylethylalcohol:NAD+ oxidoreductase (rxn01902_c0), EC 1.1.1.1
   NAD + 2-phenylethanol ⇌ H+ + NADH + alpha-Tolualdehyde  (cytosol)
   Genes: QQR24470_1
   KEGG R02611; MetaNetX MNXR95722

8. 3,4-Dihydroxyphenylacetaldehyde:NAD+ oxidoreductase (rxn02364_c0), EC 1.2.1.3, 1.1.1.70
   H2O + NAD + Protocatechuatealdehyde ⇌ 2 H+ + NADH + Homoprotocatechuate  (cytosol)
   Genes: QQR27115_1
   KEGG R03300; MetaNetX MNXR94831

9. 4-Hydroxyphenylethanol:NAD+ oxidoreductase (rxn02996_c0), EC 1.1.1.1
   NAD + Tyrosol ⇌ H+ + NADH + 4-Hydroxyphenylacetaldehyde  (cytosol)
   Genes: QQR24470_1
   KEGG R04304; MetaNetX MNXR108795

10. rxn03282 (rxn03282_c0), EC 1.1.1.1
   NAD + 5beta-Cholestane-3alpha,7alpha,26-triol ⇌ H+ + NADH + 3alpha,7alpha-Dihydroxy-5beta-cholestan-26-al  (cytosol)
   Genes: QQR24470_1
   KEGG R04805; MetaNetX MNXR109129

11. 3,4-Dihydroxyphenylethyleneglycol:NAD+ oxidoreductase (rxn03333_c0), EC 1.1.1.1
   NAD + 3,4-Dihydroxyphenylethyleneglycol ⇌ H+ + NADH + 3,4-Dihydroxymandelaldehyde  (cytosol)
   Genes: QQR24470_1
   KEGG R04880; MetaNetX MNXR94833

12. 3,4-Dihydroxymandelaldehyde:NAD+ oxidoreductase (rxn03335_c0), EC 1.2.1.3, 1.1.1.70
   H2O + NAD + 3,4-Dihydroxymandelaldehyde ⇌ 2 H+ + NADH + Dihydroxymandelic acid  (cytosol)
   Genes: QQR27115_1
   KEGG R04882; MetaNetX MNXR109188

13. 3-Methoxy-4-hydroxyphenylglycolaldehyde:NAD+ oxidoreductase (rxn03343_c0), EC 1.2.1.3, 1.1.1.70
   H2O + NAD + 3-Methoxy-4-hydroxyphenylglycolaldehyde ⇌ 2 H+ + NADH + Vanillylmandelic acid  (cytosol)
   Genes: QQR27115_1
   KEGG R04891; MetaNetX MNXR109196

14. 3-Methylbutanol:NAD(P) oxidoreductase (rxn03955_c0), EC 1.1.1.1
   NAD + Isoamyl alcohol ⇌ H+ + NADH + 3-Methylbutanal  (cytosol)
   Genes: QQR24470_1
   MetaNetX MNXR95720

15. 1-hydroxymethylnaphthalene:NAD+ oxidoreductase (rxn04726_c0), EC 1.1.1.1
   NAD + 1-Naphthalenemethanol ⇌ H+ + NADH + 1-Naphthaldehyde  (cytosol)
   Genes: QQR24470_1
   KEGG R06917; MetaNetX MNXR110642

16. (2-naphthyl)methanol:NAD+ oxidoreductase (rxn04736_c0), EC 1.1.1.1
   NAD + (2-Naphthyl)methanol ⇌ H+ + NADH + 2-Naphthaldehyde  (cytosol)
   Genes: QQR24470_1
   KEGG R06927; MetaNetX MNXR110652

17. Trichloroethanol:NAD+ oxidoreductase (rxn04908_c0), EC 1.1.1.1
   H+ + NADH + Chloral hydrate → H2O + NAD + Trichloroethanol  (cytosol)
   Genes: QQR24470_1
   KEGG R07105; MetaNetX MNXR110813

18. alcophosphamide:NAD+ oxidoreductase (rxn11809_c0), EC 1.1.1.1
   H+ + NADH + Aldophosphamide ⇌ NAD + Alcophosphamide  (cytosol)
   Genes: QQR24470_1
   KEGG R08281; MetaNetX MNXR111836

19. 2-phenyl-1,3-propanediol monocarbamate:NAD+ oxidoreductase (rxn11834_c0), EC 1.1.1.1
   NAD + 2-Phenyl-1,3-propanediol monocarbamate ⇌ H+ + NADH + 3-Carbamoyl-2-phenylpropionaldehyde  (cytosol)
   Genes: QQR24470_1
   KEGG R08306; MetaNetX MNXR111858

20. 4-hydroxy-5-phenyltetrahydro-1,3-oxazin-2-one:NAD+ oxidoreductase (rxn11838_c0), EC 1.1.1.1
   NAD + 4-Hydroxy-5-phenyltetrahydro-1,3-oxazin-2-one ⇌ H+ + NADH + 5-Phenyl-1,3-oxazinane-2,4-dione  (cytosol)
   Genes: QQR24470_1
   KEGG R08310; MetaNetX MNXR111862

21. trans-3-Chloro-2-propene-1-ol:NAD+ oxidoreductase (rxn14054_c0), EC 1.1.1.1
   NAD + trans-3-Chloro-2-propene-1-ol ⇌ H+ + NADH + 3-Chloroallyl aldehyde  (cytosol)
   Genes: QQR24470_1
   KEGG R05233; MetaNetX MNXR109409

22. cis-3-Chloro-2-propene-1-ol:NAD+ oxidoreductase (rxn14089_c0), EC 1.1.1.1
   NAD + cis-3-Chloro-2-propene-1-ol ⇌ H+ + NADH + cis-3-Chloroallyl aldehyde  (cytosol)
   Genes: QQR24470_1
   KEGG R05234; MetaNetX MNXR109410

Genes: QQR27115_1, QQR24470_1, QQR25932_1, QQR27501_1, QQR27619_1, QQR27739_1, QQR27803_1